Reactions with no subsystem in an organism or community that the file does not name (part 1 of 3)
Subsystem of Prevotella ruminicola (mohammadrezazargar/cowmunity1.0), a genome-scale metabolic model of an organism or community that the file does not name. It holds 366 reactions and 255 genes.

1. cellulase1 (cellulase1 )
   Cellulose + H2O => Cellodextrin  (extracellular_0)

2. cellulase2 (cellulase2 )
   Cellodextrin => CELB  (extracellular_0)

3. protein breakdown (protein breakdown   )
   hypothetical protein[c0] => 0.249 L-Valine + 0.244 L-Tyrosine + 0.004 L-Tryptophan + 0.175 L-Threonine + 0.612 L-Serine + 0.762 L-Proline + 0.313 L-Phenylalanine + 0.123 L-Methionine + 5.713e-05 L-Lysine + 1.509 L-Leucine + 0.464 L-Isoleucine + 0.091 L-Histidine + 0.044 Glycine + 1.527 L-Glutamine + 0.031 L-Cysteine + 0.414 L-Asparagine + 0.096 L-Arginine + 1.153 L-Alanine  (cytosol_0)

4. biomass (biomass0)
   35.5403 H2O + 0.179456 L-Serine + 0.003096 CoA + 40.1102 ATP + 0.003096 ACP + 0.003096 NAD + DNA replication + 0.003096 Ubiquinone-8 + 0.50987 Glycine + 0.200831 L-Aspartate + 0.015697 dCTP + 0.084104 CTP + 0.076146 L-Cysteine + 0.219088 L-Glutamate + 0.003096 10-Formyltetrahydrofolate + 0.010648 Phosphatidylglycerol dioctadecanoyl + 0.010648 Stearoylcardiolipin (B. subtilis) + 0.003096 NADP + 0.003096 FAD + 0.003096 S-Adenosyl-L-methionine + 0.003096 Putrescine + 0.003096 5-Methyltetrahydrofolate + 0.016344 dATP + 0.154519 L-Phenylalanine + 0.184355 L-Proline + 0.219088 L-Glutamine + 0.200831 L-Asparagine + 0.135407 GTP + 0.427934 L-Alanine + 0.010648 Diisoheptadecanoylphosphatidylglycerol + 0.010648 Isoheptadecanoylcardiolipin (B. subtilis) + 0.010648 Dianteisoheptadecanoylphosphatidylglycerol + 0.010648 Anteisoheptadecanoylcardiolipin (B. subtilis) + 0.010648 phosphatidylethanolamine dioctadecanoyl + 0.003096 Cu2+ + 0.003096 Tetrahydrofolate + 0.246697 L-Arginine + 0.003096 Riboflavin + 0.016344 TTP + 0.015697 dGTP + 0.003096 Fe2+ + 0.120677 L-Tyrosine + 0.127801 L-Methionine + 0.241799 L-Isoleucine + 0.285438 L-Lysine + 0.211073 L-Threonine + 0.090832 UTP + RNA transcription + 0.375389 L-Leucine + Protein biosynthesis + 0.003096 Menaquinone 8 + 0.003096 2-Demethylmenaquinone 8 + 0.047202 L-Tryptophan + 0.079264 L-Histidine + 0.003096 Mg + 0.003096 Pyridoxal phosphate + 0.003096 TPP + 0.003096 Calomide + 0.003096 fe3 + 0.003096 Cl- + 0.352233 L-Valine + 0.010648 Dianteisoheptadecanoylphosphatidylethanolamine + 0.003096 Sulfate + 0.025011 Bactoprenyl diphosphate + 0.025011 Peptidoglycan polymer (n subunits) + 0.010648 Diisoheptadecanoylphosphatidylethanolamine + 0.003096 K+ + 0.003096 GSH + 0.025011 core oligosaccharide lipid A + 0.003096 Spermidine + 0.003096 Heme + 0.003096 Siroheme + 0.003096 Zn2+ + 0.003096 Mn2+ + 0.003096 Ca2+ + 0.003096 Co2+ => 0.484601 PPi + 40 H+ + 40 ADP + 39.9969 Phosphate + 0.003096 apo-ACP + 0.003096 Dimethylbenzimidazole + 0.025011 Peptidoglycan polymer (n-1 subunits) + Biomass + 0.003096 Cobinamide  (cytosol_0)

5. Peptidoglycan subunit synthesis (rxn10199_c0)
   Undecaprenyl-diphospho-N-acetylmuramoyl--N-acetylglucosamine-L-ala-D-glu-meso-2-6-diaminopimeloyl-D-ala-D-ala + Peptidoglycan polymer (n-1 subunits) <=> Bactoprenyl diphosphate + Peptidoglycan polymer (n subunits)  (cytosol_0)
   Genes: fig|81582.3.peg.1681

6. gly oxideamination (gly oxideamination  )
   Glycine + 2 H+ + NADH => Acetate + NAD + NH3  (cytosol_0)

7. O3-Acetyl-L-serine acetate-lyase (adding 3,4-dihydroxypyridin-1-yl) (rxn02862_c0), EC 2.5.1.52
   O-Acetyl-L-serine + 3,4-Dihydroxypyridine <=> Acetate + 2 H+ + 3-(3,4-Dihydroxypyridin-1-yl)-L-alanine  (cytosol_0)
   Genes: fig|81582.3.peg.376

8. pro_gly oxideamination1
   L-Proline + Glycine + H+ + 2 NADH => 5-Aminopentanoate + Acetate + NH3 + 2 NAD  (cytosol_0)

9. pro_gly oxideamination2
   5-Aminopentanoate + 2 H+ + NADH => Valerate + NH3 + NAD  (cytosol_0)

10. glycine:NAD+ oxidoreductase (deaminating) R00365 (rxn00268   ), EC 1.4.1.1, 1.4.1.10
   H2O + NAD + Glycine <=> NADH + NH3 + Glyoxalate + H+  (cytosol_0)

11. Glycodeoxycholate amidohydrolase (rxn03094_c0), EC 3.5.1.24
   H2O + Glycodeoxycholate <=> Glycine + Deoxycholate  (cytosol_0)
   Genes: fig|81582.3.peg.894

12. NAD dependent threonine 4 phosphate dehydrogenase (rxn03951_c0)
   NAD + Glycine + Tetrahydrofolate <=> NADH + CO2 + NH3 + 5-10-Methylenetetrahydrofolate  (cytosol_0)
   Genes: fig|81582.3.peg.404 or fig|81582.3.peg.404

13. ATP pyruvate 2 O phosphotransferase (rxn00148_c0)
   NADP + 5-Methyltetrahydrofolate <=> NADPH + H+ + 5-10-Methylenetetrahydrofolate  (cytosol_0)
   Genes: fig|81582.3.peg.1646

14. ATP cytidine 5 phosphotransferase (rxn00365_c0)
   NAD + 5-Methyltetrahydrofolate <=> NADH + H+ + 5-10-Methylenetetrahydrofolate  (cytosol_0)
   Genes: fig|81582.3.peg.803 or fig|81582.3.peg.476

15. 4 phosphonooxythreonine NAD oxidoreductase (rxn11663_c0)
   Glycine + H+ + Lipoylprotein => CO2 + S-Aminomethyldihydrolipoylprotein  (cytosol_0)
   Genes: fig|81582.3.peg.404

16. AMP diphosphate phospho D ribosyltransferase (rxn00139_c0)
   Tetrahydrofolate + S-Aminomethyldihydrolipoylprotein => NH3 + 5-10-Methylenetetrahydrofolate + Dihydrolipolprotein  (cytosol_0)
   Genes: fig|81582.3.peg.1422

17. beta D Glucose 6 phosphate ketol isomerase (rxn02380_c0)
   NAD + Dihydrolipolprotein <=> NADH + H+ + Lipoylprotein  (cytosol_0)
   Genes: fig|81582.3.peg.713

18. methionyl_aminopeptidase (rxn12634_c0)
   H2O + gly-glu-L <=> L-Glutamate + Glycine  (cytosol_0)
   Genes: fig|81582.3.peg.1149 or fig|81582.3.peg.2110

19. ATP:L-glutamate 1-phosphotransferase (rxn00181_c0), EC 2.7.2.13
   ATP + L-Glutamate + H+ <=> ADP + L-Glutamyl 1-phosphate  (cytosol_0)
   Genes: fig|81582.3.peg.2353

20. ATP D ribose 5 phosphate diphosphotransferase (rxn00770_c0)
   L-Glutamine + D-fructose-6-phosphate <=> L-Glutamate + D-Glucosamine phosphate  (cytosol_0)
   Genes: fig|81582.3.peg.1635

21. L Proline NADP 5 oxidoreductase (rxn00931_c0)
   NADP + 2 L-Glutamate <=> NADPH + 2-Oxoglutarate + L-Glutamine + H+  (cytosol_0)
   Genes: fig|81582.3.peg.557

22. 4-Hydroxy-L-glutamate:2-oxoglutarate aminotransferase (rxn02339_c0), EC 2.6.1.23
   2-Oxoglutarate + 4-Hydroxy-L-glutamate <=> L-Glutamate + 4-Hydroxy-2-oxoglutarate  (cytosol_0)
   Genes: fig|81582.3.peg.1709 or fig|81582.3.peg.1812 or fig|81582.3.peg.332 or fig|81582.3.peg.979

23. 10-Formyltetrahydrofolate:L-glutamate ligase (ADP-forming) (rxn01210_c0), EC 6.3.2.12, 6.3.2.17
   ATP + L-Glutamate + 10-Formyltetrahydrofolate => ADP + Phosphate + H+ + 10-Formyl-THF-L-glutamate  (cytosol_0)
   Genes: fig|81582.3.peg.1752 and fig|81582.3.peg.1752

24. R07406 (rxn05116_c0)
   H2O + NADP + L-Glutamate <=> NADPH + NH3 + 2-Oxoglutarate + H+  (cytosol_0)
   Genes: fig|81582.3.peg.404

25. methionyl_aminopeptidase (rxn12640_c0)
   H2O + ala-L-glu-L <=> L-Glutamate + L-Alanine  (cytosol_0)
   Genes: fig|81582.3.peg.1149 or fig|81582.3.peg.2110

26. N-Acetylmuramoyl-Ala amidohydrolase (rxn02875_c0), EC 3.5.1.28
   H2O + N-Acetylmuramoyl-Ala <=> L-Alanine + N-Acetyl-D-muramoate  (cytosol_0)

27. aminopeptidase (rxn12633_c0), EC 3.4.13.18
   H2O + ala-L-asp-L <=> L-Alanine + L-Aspartate  (cytosol_0)
   Genes: fig|81582.3.peg.2110 or fig|81582.3.peg.1149

28. methionyl_aminopeptidase (rxn12636_c0)
   H2O + H+ + met-L-ala-L <=> L-Alanine + L-Methionine  (cytosol_0)
   Genes: fig|81582.3.peg.2110 or fig|81582.3.peg.1149

29. aminopeptidase (rxn12639_c0), EC 3.4.13.18
   H2O + Ala-Gln <=> L-Alanine + L-Glutamine  (cytosol_0)
   Genes: fig|81582.3.peg.2110 or fig|81582.3.peg.1149

30. aminopeptidase (rxn12641_c0), EC 3.4.13.18
   H2O + L-alanylglycine <=> Glycine + L-Alanine  (cytosol_0)
   Genes: fig|81582.3.peg.1149 or fig|81582.3.peg.2110

31. aminopeptidase (rxn12635_c0), EC 3.4.13.18
   H2O + Gly-Met <=> Glycine + L-Methionine  (cytosol_0)
   Genes: fig|81582.3.peg.1149 or fig|81582.3.peg.2110

32. aminopeptidase (rxn12637_c0), EC 3.4.13.18
   H2O + gly-asp-L <=> Glycine + L-Aspartate  (cytosol_0)
   Genes: fig|81582.3.peg.1149 or fig|81582.3.peg.2110

33. methionyl_aminopeptidase (rxn12645_c0)
   H2O + gly-asn-L <=> Glycine + L-Asparagine  (cytosol_0)
   Genes: fig|81582.3.peg.1149 or fig|81582.3.peg.2110

34. aminopeptidase (rxn12646_c0), EC 3.4.13.18
   H2O + Gly-Gln <=> Glycine + L-Glutamine  (cytosol_0)
   Genes: fig|81582.3.peg.2110 or fig|81582.3.peg.1149

35. Gly-Cys aminopeptidase (rxn12844_c0), EC 3.4.11.2
   H2O + Gly-Cys <=> Glycine + L-Cysteine  (cytosol_0)
   Genes: fig|81582.3.peg.2110 or fig|81582.3.peg.1149

36. Gly-Leu aminopeptidase (rxn12845_c0), EC 3.4.11.2
   H2O + Gly-Leu <=> Glycine + L-Leucine  (cytosol_0)
   Genes: fig|81582.3.peg.1149 or fig|81582.3.peg.2110

37. Gly-Phe aminopeptidase (rxn12846_c0), EC 3.4.11.2
   H2O + Gly-Phe <=> Glycine + L-Phenylalanine  (cytosol_0)
   Genes: fig|81582.3.peg.2110 or fig|81582.3.peg.1149

38. Gly-Try aminopeptidase (rxn12847_c0), EC 3.4.11.2
   H2O + Gly-Tyr <=> Glycine + L-Tyrosine  (cytosol_0)
   Genes: fig|81582.3.peg.2110 or fig|81582.3.peg.1149

39. GTP uridine 5 phosphotransferase (rxn00713_c0)
   H2O + L-Glutamine => NH3 + L-Glutamate  (cytosol_0)
   Genes: fig|81582.3.peg.803 or fig|81582.3.peg.476

40. aminopeptidase (rxn12642_c0), EC 3.4.13.18
   H2O + Ala-His <=> L-Alanine + L-Histidine  (cytosol_0)
   Genes: fig|81582.3.peg.2110 or fig|81582.3.peg.1149

41. methionyl_aminopeptidase (rxn12644_c0)
   H2O + ala-L-Thr-L <=> L-Alanine + L-Threonine  (cytosol_0)
   Genes: fig|81582.3.peg.1149 or fig|81582.3.peg.2110

42. L-Histidinol:NAD+ oxidoreductase (rxn00859_c0), EC 1.1.1.23
   H2O + 2 NAD + L-Histidinol <=> 2 NADH + 3 H+ + L-Histidine  (cytosol_0)
   Genes: fig|81582.3.peg.1737

43. 3 phospho D glyceroyl phosphate alpha D glucose 1 phosphate 6 phosphotransferase (rxn01215_c0)
   H2O + D-Glucosamine phosphate => NH3 + D-fructose-6-phosphate  (cytosol_0)
   Genes: fig|81582.3.peg.1968

44. ATP adenosine 5 phosphotransferase (rxn00134_c0)
   ATP + D-fructose-6-phosphate <=> ADP + H+ + D-fructose-1,6-bisphosphate  (cytosol_0)
   Genes: fig|81582.3.peg.730

45. ATP uridine 5 phosphotransferase (rxn00709_c0)
   ADP + D-fructose-6-phosphate <=> AMP + 2 H+ + D-fructose-1,6-bisphosphate  (cytosol_0)
   Genes: fig|81582.3.peg.803 or fig|81582.3.peg.476

46. ATP:D-fructose 6-phosphotransferase (rxn00547_c0), EC 2.7.1.1, 2.7.1.4
   beta-D-Glucose 6-phosphate <=> D-fructose-6-phosphate  (cytosol_0)
   Genes: fig|81582.3.peg.137 or fig|81582.3.peg.1551

47. beta D fructose 2 6 bisphosphate 2 phosphohydrolase (rxn00550_c0), EC 3.1.3.46
   H2O + D-Fructose 2,6-bisphosphate <=> Phosphate + 2 H+ + D-fructose-6-phosphate  (cytosol_0)
   Genes: fig|81582.3.peg.1802 or fig|81582.3.peg.988 or fig|81582.3.peg.989

48. D mannose 6 phosphate aldose ketose isomerase (rxn00559_c0), EC 5.3.1.8
   D-mannose-6-phosphate <=> D-fructose-6-phosphate  (cytosol_0)
   Genes: fig|81582.3.peg.1057

49. dTTP cytidine 5 phosphotransferase (rxn01515_c0)
   ATP + D-Fructose <=> ADP + H+ + D-fructose-6-phosphate  (cytosol_0)
   Genes: fig|81582.3.peg.803

50. FADH2 NAD oxidoreductase (rxn08458_c0)
   D-glucose-6-phosphate <=> D-fructose-6-phosphate  (cytosol_0)
   Genes: fig|81582.3.peg.656

51. Taurodeoxycholate amidohydrolase (rxn03095_c0), EC 3.5.1.24
   H2O + Taurodeoxycholate <=> Taurine + Deoxycholate  (cytosol_0)
   Genes: fig|81582.3.peg.894

52. Phosphatidylserine syntase (n-C12:0) (rxn09205_c0), EC 2.7.8.8
   L-Serine + CDP-1,2-didodecanoylglycerol => CMP + 2 H+ + phosphatidylserine didodecanoyl  (cytosol_0)
   Genes: fig|81582.3.peg.946

53. Phosphatidylserine decarboxylase (n-C12:0) (rxn09197_c0), EC 4.1.1.65
   2 H+ + phosphatidylserine didodecanoyl <=> CO2 + phosphatidylethanolamine didodecanoyl  (cytosol_0)
   Genes: fig|81582.3.peg.945

54. Phosphatidylserine syntase (n-C14:0) (rxn09206_c0), EC 2.7.8.8
   L-Serine + CDP-1,2-ditetradecanoylglycerol => CMP + 2 H+ + phosphatidylserine ditetradecanoyl  (cytosol_0)
   Genes: fig|81582.3.peg.946

55. Phosphatidylserine decarboxylase (n-C14:0) (rxn09198_c0), EC 4.1.1.65
   2 H+ + phosphatidylserine ditetradecanoyl <=> CO2 + phosphatidylethanolamine ditetradecanoyl  (cytosol_0)
   Genes: fig|81582.3.peg.945

56. Phosphatidylserine syntase (n-C14:1) (rxn09207_c0), EC 2.7.8.8
   L-Serine + CDP-1,2-ditetradec-7-enoylglycerol => CMP + 2 H+ + phosphatidylserine ditetradec-7-enoyl  (cytosol_0)
   Genes: fig|81582.3.peg.946

57. Phosphatidylserine decarboxylase (n-C14:1) (rxn09199_c0), EC 4.1.1.65
   2 H+ + phosphatidylserine ditetradec-7-enoyl <=> CO2 + phosphatidylethanolamine ditetradec-7-enoyl  (cytosol_0)
   Genes: fig|81582.3.peg.945

58. Phosphatidylserine syntase (n-C16:0) (rxn09208_c0), EC 2.7.8.8
   L-Serine + CDP-1,2-dihexadecanoylglycerol => CMP + 2 H+ + phosphatidylserine dihexadecanoyl  (cytosol_0)
   Genes: fig|81582.3.peg.946

59. Phosphatidylserine decarboxylase (n-C16:0) (rxn09200_c0), EC 4.1.1.65
   2 H+ + phosphatidylserine dihexadecanoyl <=> CO2 + phosphatidylethanolamine dihexadecanoyl  (cytosol_0)
   Genes: fig|81582.3.peg.945

60. Phosphatidylserine syntase (n-C16:1) (rxn09209_c0), EC 2.7.8.8
   L-Serine + CDP-1,2-dihexadec-9-enoylglycerol => CMP + 2 H+ + phosphatidylserine dihexadec-9-enoyl  (cytosol_0)
   Genes: fig|81582.3.peg.946

61. Phosphatidylserine decarboxylase (n-C16:1) (rxn09201_c0), EC 4.1.1.65
   2 H+ + phosphatidylserine dihexadec-9-enoyl <=> CO2 + phosphatidylethanolamine dihexadec-9enoyl  (cytosol_0)
   Genes: fig|81582.3.peg.945

62. Phosphatidylserine syntase (n-C18:0) (rxn09210_c0), EC 2.7.8.8
   L-Serine + CDP-1,2-dioctadecanoylglycerol => CMP + 2 H+ + phosphatidylserine dioctadecanoyl  (cytosol_0)
   Genes: fig|81582.3.peg.946

63. Phosphatidylserine decarboxylase (n-C18:0) (rxn09202_c0), EC 4.1.1.65
   2 H+ + phosphatidylserine dioctadecanoyl <=> CO2 + phosphatidylethanolamine dioctadecanoyl  (cytosol_0)
   Genes: fig|81582.3.peg.945

64. Phosphatidylserine syntase (n-C18:1) (rxn09211_c0), EC 2.7.8.8
   L-Serine + CDP-1,2-dioctadec-11-enoylglycerol => CMP + 2 H+ + phosphatidylserine dioctadec-11-enoyl  (cytosol_0)
   Genes: fig|81582.3.peg.946

65. Phosphatidylserine decarboxylase (n-C18:1) (rxn09203_c0), EC 4.1.1.65
   2 H+ + phosphatidylserine dioctadec-11-enoyl <=> CO2 + phosphatidylethanolamine dioctadec-11-enoyl  (cytosol_0)
   Genes: fig|81582.3.peg.945

66. isoheptadecanoyl-CDPdiacylglycerol-serine O-phosphatidyltransferase (rxn10226_c0), EC 2.7.8.8
   L-Serine + CDP-1,2-diisoheptadecanoylglycerol => CMP + 2 H+ + Diisoheptadecanoylphosphatidylserine  (cytosol_0)
   Genes: fig|81582.3.peg.946

67. isoheptadecanoyl-phosphatidylserine decarboxylase (rxn10232_c0), EC 4.1.1.65
   2 H+ + Diisoheptadecanoylphosphatidylserine <=> CO2 + Diisoheptadecanoylphosphatidylethanolamine  (cytosol_0)
   Genes: fig|81582.3.peg.945

68. anteisoheptadecanoyl-CDPdiacylglycerol-serine O-phosphatidyltransferase (rxn10227_c0), EC 2.7.8.8
   L-Serine + CDP-1,2-dianteisoheptadecanoylglycerol => CMP + 2 H+ + Dianteisoheptadecanoylphosphatidylserine  (cytosol_0)
   Genes: fig|81582.3.peg.946

69. anteisoheptadecanoyl-phosphatidylserine decarboxylase (rxn10233_c0), EC 4.1.1.65
   2 H+ + Dianteisoheptadecanoylphosphatidylserine <=> CO2 + Dianteisoheptadecanoylphosphatidylethanolamine  (cytosol_0)
   Genes: fig|81582.3.peg.945

70. isotetradecanoyl-CDPdiacylglycerol-serine O-phosphatidyltransferase (rxn10228_c0), EC 2.7.8.8
   L-Serine + CDP-1,2-diisotetradecanoylglycerol => CMP + 2 H+ + Diisotetradecanoylphosphatidylserine  (cytosol_0)
   Genes: fig|81582.3.peg.946

71. isotetradecanoyl-phosphatidylserine decarboxylase (rxn10234_c0), EC 4.1.1.65
   2 H+ + Diisotetradecanoylphosphatidylserine <=> CO2 + Diisotetradecanoylphosphatidylethanolamine  (cytosol_0)
   Genes: fig|81582.3.peg.945

72. isopentadecanoyl-CDPdiacylglycerol-serine O-phosphatidyltransferase (rxn10229_c0), EC 2.7.8.8
   L-Serine + CDP-1,2-diisopentadecanoylglycerol => CMP + 2 H+ + Diisopentadecanoylphosphatidylserine  (cytosol_0)
   Genes: fig|81582.3.peg.946

73. isopentadecanoyl-phosphatidylserine decarboxylase (rxn10235_c0), EC 4.1.1.65
   2 H+ + Diisopentadecanoylphosphatidylserine <=> CO2 + Diisopentadecanoylphosphatidylethanolamine  (cytosol_0)
   Genes: fig|81582.3.peg.945

74. anteisopentadecanoyl-CDPdiacylglycerol-serine O-phosphatidyltransferase (rxn10230_c0), EC 2.7.8.8
   L-Serine + CDP-1,2-dianteisopentadecanoylglycerol => CMP + 2 H+ + Dianteisopentadecanoylphosphatidylserine  (cytosol_0)
   Genes: fig|81582.3.peg.946

75. anteisopentadecanoyl-phosphatidylserine decarboxylase (rxn10236_c0), EC 4.1.1.65
   2 H+ + Dianteisopentadecanoylphosphatidylserine <=> CO2 + Dianteisopentadecanoylphosphatidylethanolamine  (cytosol_0)
   Genes: fig|81582.3.peg.945

76. isohexadecanoyl-CDPdiacylglycerol-serine O-phosphatidyltransferase (rxn10231_c0), EC 2.7.8.8
   L-Serine + CDP-1,2-diisohexadecanoylglycerol => CMP + 2 H+ + Diisohexadecanoylphosphatidylserine  (cytosol_0)
   Genes: fig|81582.3.peg.946

77. isohexadecanoyl-phosphatidylserine decarboxylase (rxn10237_c0), EC 4.1.1.65
   2 H+ + Diisohexadecanoylphosphatidylserine <=> CO2 + Diisohexadecanoylphosphatidylethanolamine  (cytosol_0)
   Genes: fig|81582.3.peg.945

78. 1,4-beta-D-Glucan glucohydrolase (R02887_c0] )
   Cellodextrin + H2O => D-Glucose + CELB  (cytosol_0)

79. D-Glucose-1-phosphate:D-glucose-1-phosphate 6-phosphotransferase (rxn00013_c0), EC 2.7.1.41
   2 H+ + 2 Glucose-1-phosphate <=> D-Glucose + D-glucose-1,6-biphosphate  (cytosol_0)
   Genes: fig|81582.3.peg.518 or fig|81582.3.peg.1845

80. L Glutamate NADP oxidoreductase transaminating (rxn00085_c0)
   2 H+ + 2 Glucose-1-phosphate <=> D-Glucose + alpha-D-glucose-1,6-biphosphate  (cytosol_0)
   Genes: fig|81582.3.peg.484 and fig|81582.3.peg.485

81. Lactose galactohydrolase (rxn00816_c0), EC 3.2.1.108, 3.2.1.23
   H2O + LACT <=> D-Glucose + Galactose  (cytosol_0)
   Genes: (fig|81582.3.peg.1389 or fig|81582.3.peg.316 or fig|81582.3.peg.680 or fig|81582.3.peg.2183 or fig|81582.3.peg.2411 or fig|81582.3.peg.2418 or fig|81582.3.peg.975 or fig|81582.3.peg.971 or fig|81582.3.peg.1556 or fig|81582.3.peg.703) or (fig|81582.3.peg.703 or fig|81582.3.peg.1556 or fig|81582.3.peg.975 or fig|81582.3.peg.971 or fig|81582.3.peg.2418 or fig|81582.3.peg.2411 or fig|81582.3.peg.2183 or fig|81582.3.peg.316 or fig|81582.3.peg.1389 or fig|81582.3.peg.680)

82. dCTP uridine 5 phosphotransferase (rxn01674_c0)
   D-Glucose <=> D-Fructose  (cytosol_0)
   Genes: fig|81582.3.peg.803

83. Cyanoglycoside glucohydrolase (rxn06823_c0), EC 3.2.1.21
   H2O + Cyanoglycoside <=> D-Glucose + Cyanohydrin  (cytosol_0)
   Genes: fig|81582.3.peg.539

84. Amylomaltase (maltohexaose) (rxn08129_c0), EC 2.4.1.25
   Maltose + Maltohexaose <=> D-Glucose + Maltoheptaose  (cytosol_0)
   Genes: fig|81582.3.peg.111 or fig|81582.3.peg.2218

85. beta-glucosidase (methyl-alpha-D-glucoside) (rxn09978_c0), EC 3.2.1.21
   H2O + alpha-Methyl-D-glucoside <=> D-Glucose + Methanol  (cytosol_0)
   Genes: fig|81582.3.peg.98 or fig|81582.3.peg.106 or fig|81582.3.peg.142 or fig|81582.3.peg.1386 or fig|81582.3.peg.1521 or fig|81582.3.peg.2194 or fig|81582.3.peg.681 or fig|81582.3.peg.1107

86. beta-glucosidase (rxn09979_c0), EC 3.2.1.21
   H2O + beta-Methylglucoside <=> D-Glucose + Methanol  (cytosol_0)
   Genes: fig|81582.3.peg.98 or fig|81582.3.peg.106 or fig|81582.3.peg.142 or fig|81582.3.peg.1521 or fig|81582.3.peg.1386 or fig|81582.3.peg.1107 or fig|81582.3.peg.2194 or fig|81582.3.peg.681

87. Gal beta1 3GalNAc beta1 4Gal beta1 4Glc beta1 1Cer galactohydrolase (rxn03462_c0), EC 3.2.1.23
   H2O + GA1 <=> Galactose + GA2  (cytosol_0)
   Genes: fig|81582.3.peg.680 or fig|81582.3.peg.316 or fig|81582.3.peg.1389 or fig|81582.3.peg.975 or fig|81582.3.peg.971 or fig|81582.3.peg.2418 or fig|81582.3.peg.2411 or fig|81582.3.peg.2183 or fig|81582.3.peg.703 or fig|81582.3.peg.1556

88. rxn06752 (rxn06752_c0), EC 3.2.1.18
   H2O + GM2 <=> Neu5Ac + GA2  (cytosol_0)
   Genes: fig|81582.3.peg.1107 or fig|81582.3.peg.2194 or fig|81582.3.peg.681 or fig|81582.3.peg.1386 or fig|81582.3.peg.1521 or fig|81582.3.peg.142 or fig|81582.3.peg.106 or fig|81582.3.peg.98

89. Acylneuraminyl hydrolase (rxn03465_c0), EC 3.2.1.18
   Neu5Ac + GT1b <=> H2O + GQ1  (cytosol_0)
   Genes: fig|81582.3.peg.98 or fig|81582.3.peg.106 or fig|81582.3.peg.142 or fig|81582.3.peg.2194 or fig|81582.3.peg.681 or fig|81582.3.peg.1107 or fig|81582.3.peg.1521 or fig|81582.3.peg.1386

90. rxn03467 (rxn03467_c0), EC 3.2.1.18
   H2O + GT1b <=> Neu5Ac + GD1b  (cytosol_0)
   Genes: fig|81582.3.peg.106 or fig|81582.3.peg.98 or fig|81582.3.peg.142 or fig|81582.3.peg.1521 or fig|81582.3.peg.1386 or fig|81582.3.peg.2194 or fig|81582.3.peg.681 or fig|81582.3.peg.1107

91. rxn06394 (rxn06394_c0), EC 3.2.1.18
   Neu5Ac + LacCer <=> H2O + GM3  (cytosol_0)
   Genes: fig|81582.3.peg.1386 or fig|81582.3.peg.1521 or fig|81582.3.peg.1107 or fig|81582.3.peg.2194 or fig|81582.3.peg.681 or fig|81582.3.peg.98 or fig|81582.3.peg.106 or fig|81582.3.peg.142

92. rxn06760 (rxn06760_c0), EC 3.2.1.18
   Neu5Ac + GM1 <=> H2O + GD1a  (cytosol_0)
   Genes: fig|81582.3.peg.1386 or fig|81582.3.peg.1521 or fig|81582.3.peg.681 or fig|81582.3.peg.2194 or fig|81582.3.peg.1107 or fig|81582.3.peg.106 or fig|81582.3.peg.98 or fig|81582.3.peg.142

93. cellobiose hydrolysis (cellobiose_hydrolysis)
   CELB + H2O => 2 D-Glucose  (cytosol_0)

94. cellobiose phosphorylase (cellobiose_phosphorylase)
   CELB + Phosphate => D-Glucose + Glucose-1-phosphate  (cytosol_0)

95. sn Glycerol 3 phosphate NADP 2 oxidoreductase (rxn00612_c0)
   Glucose-1-phosphate <=> D-glucose-6-phosphate  (cytosol_0)
   Genes: fig|81582.3.peg.714 or fig|81582.3.peg.714

96. myo Inositol 1 phosphate synthase (rxn00609_c0)
   Inositol 1-phosphate <=> D-glucose-6-phosphate  (cytosol_0)
   Genes: fig|81582.3.peg.692

97. 5 10 Methenyltetrahydrofolate 5 hydrolase decyclizing (rxn01211_c0)
   D-glucose-6-phosphate <=> beta-D-Glucose 6-phosphate  (cytosol_0)
   Genes: fig|81582.3.peg.324 and fig|81582.3.peg.324

98. 1 4 alpha glucan branching enzyme (rxn05740_c0)
   Phosphate + Glycogen <=> Glucose-1-phosphate + glycogen(n-1)  (cytosol_0)
   Genes: fig|81582.3.peg.1633

99. ATP AMP phosphotransferase (rxn00097_c0)
   H2O + H+ + dCMP => NH3 + dUMP  (cytosol_0)
   Genes: fig|81582.3.peg.1089

100. R04916 (rxn03365_c0)
   2 H2O + dCTP <=> PPi + NH3 + H+ + dUMP  (cytosol_0)
   Genes: fig|81582.3.peg.635

101. Adenosine 3 5 bisphosphate 3 phosphohydrolase (rxn00137_c0), EC 3.1.3.7
   H2O + Adenosine 3-5-bisphosphate => Phosphate + AMP  (cytosol_0)
   Genes: unknown gene

102. ATP pyruvate phosphate phosphotransferase (rxn00151_c0)
   GTP + Cytidine <=> GDP + CMP + H+  (cytosol_0)
   Genes: fig|81582.3.peg.2170

103. L Glutamate NADP oxidoreductase deaminating (rxn00184_c0)
   GTP + Uridine <=> GDP + H+ + UMP  (cytosol_0)
   Genes: fig|81582.3.peg.1139 or fig|81582.3.peg.2067

104. R04326 (rxn03005_c0)
   Uridine + dCTP <=> H+ + UMP + dCDP  (cytosol_0)
   Genes: fig|81582.3.peg.1044

105. R05221 (rxn03536_c0)
   dATP + Uridine <=> H+ + UMP + dADP  (cytosol_0)
   Genes: fig|81582.3.peg.1578 or fig|81582.3.peg.1743

106. dCTP aminohydrolase dUMP forming (rxn05059_c0)
   ITP + Uridine <=> H+ + IDP + UMP  (cytosol_0)
   Genes: fig|81582.3.peg.1912

107. ATP dCMP phosphotransferase (rxn01219_c0)
   ITP + Cytidine <=> CMP + H+ + IDP  (cytosol_0)
   Genes: fig|81582.3.peg.833 or fig|81582.3.peg.2055 or fig|81582.3.peg.422

108. ATP R glycerate 2 phosphotransferase (rxn08647_c0)
   Uridine + TTP <=> H+ + UMP + dTDP  (cytosol_0)
   Genes: fig|81582.3.peg.181

109. fumarate reductase complex ie FRD involved in anaerobic respiration repressed in aerobic respiration (rxn09272_c0)
   ATP + Uridine <=> ADP + H+ + UMP  (cytosol_0)
   Genes: fig|81582.3.peg.1419 or (fig|81582.3.peg.1418 and fig|81582.3.peg.1419)

110. Guanylate_kinase (rxn09562_c0)
   dGTP + Uridine <=> H+ + UMP + dGDP  (cytosol_0)
   Genes: fig|81582.3.peg.1485

111. teichuronic acid (n=45), unlinked, GalNAc-GlcA repeated (rxn09996_c0)
   45 UDPglucuronate + 45 UDP-N-acetyl-D-galactosamine <=> 45 UDP + 45 UMP + teichuronic acid (GlcA + GalNac, 45 repeating unit)  (cytosol_0)
   Genes: unknown genes and fig|81582.3.peg.849

112. dihydrolipoylprotein NAD oxidoreductase (rxn06493_c0)
   dGTP + Cytidine <=> CMP + H+ + dGDP  (cytosol_0)
   Genes: fig|81582.3.peg.1045 or (unknown gene and fig|81582.3.peg.1048) or (fig|81582.3.peg.1048 and fig|81582.3.peg.1046 and fig|81582.3.peg.1047)

113. NAD kinase (dTTP) (rxn10060_c0), EC 2.7.1.23
   NAD + TTP <=> NADP + H+ + dTDP  (cytosol_0)
   Genes: fig|81582.3.peg.1005

114. alpha D Glucose 6 phosphate ketol isomerase (rxn01977_c0)
   H+ + dATP + GMP <=> GDP + dADP  (cytosol_0)
   Genes: fig|81582.3.peg.713

115. R04917 (rxn03366_c0)
   dATP + Cytidine <=> CMP + H+ + dADP  (cytosol_0)
   Genes: fig|81582.3.peg.635

116. 2 Acetolactate methylmutase (rxn02187_c0)
   dCTP + Cytidine <=> CMP + H+ + dCDP  (cytosol_0)
   Genes: fig|81582.3.peg.310

117. 10 Formyltetrahydrofolate 5 phosphoribosylglycinamide formyltransferase (rxn03004_c0)
   ATP + H+ + dCMP <=> ADP + dCDP  (cytosol_0)
   Genes: fig|81582.3.peg.1044 or fig|81582.3.peg.1044

118. D glucose aldose ketose isomerase (rxn00223_c0)
   ALCTT <=> 2-Oxo-3-hydroxyisovalerate  (cytosol_0)
   Genes: fig|81582.3.peg.2226 or fig|81582.3.peg.713

119. glycine_synthase (rxn00908_c0)
   NADP + 2,3-Dihydroxy-isovalerate <=> NADPH + H+ + 2-Oxo-3-hydroxyisovalerate  (cytosol_0)
   Genes: fig|81582.3.peg.1044

120. ATP GMP phosphotransferase (rxn00239_c0)
   ATP + Adenosyl cobinamide <=> ADP + H+ + Adenosyl cobinamide phosphate  (cytosol_0)
   Genes: fig|81582.3.peg.1485 or fig|81582.3.peg.1485

121. alpha D Glucose 1 phosphate 1 6 phosphomutase (rxn00704_c0)
   GTP + Adenosyl cobinamide <=> GDP + H+ + Adenosyl cobinamide phosphate  (cytosol_0)
   Genes: fig|81582.3.peg.1951 or fig|81582.3.peg.712

122. Succinate acceptor oxidoreductase (rxn00288_c0)
   Phosphate + Adenosine <=> Adenine + Ribose 1-phosphate  (cytosol_0)
   Genes: unknown gene and fig|81582.3.peg.1418 and fig|81582.3.peg.1419

123. D glucose 6 phosphate aldose ketose isomerase (rxn00558_c0)
   PRPP + Adenine => PPi + AMP + H+  (cytosol_0)
   Genes: fig|81582.3.peg.713

124. dTTP uridine 5 phosphotransferase (rxn01516_c0)
   Ribose 1-phosphate <=> ribose-5-phosphate  (cytosol_0)
   Genes: fig|81582.3.peg.803

125. L Glutamine amidohydrolase (rxn00189_c0)
   ATP + ribose-5-phosphate <=> AMP + H+ + PRPP  (cytosol_0)
   Genes: fig|81582.3.peg.1956

126. ATP:D-ribose-5-phosphate 1-phosphotransferase (rxn00771_c0), EC 2.7.1.18
   ATP + H+ + ribose-5-phosphate <=> ADP + Ribose 1,5-bisphosphate  (cytosol_0)
   Genes: fig|81582.3.peg.965

127. UTP cytidine 5 phosphotransferase (rxn00368_c0)
   NADH + FAD + 2 H+ <=> NAD + FADH2  (cytosol_0)
   Genes: fig|81582.3.peg.803 or fig|81582.3.peg.476

128. GTP cytidine 5 phosphotransferase (rxn00369_c0)
   2-Phospho-D-glycerate <=> 3-Phosphoglycerate  (cytosol_0)
   Genes: fig|81582.3.peg.803 or fig|81582.3.peg.476

129. D Ribose 1 5 phosphomutase (rxn00778_c0)
   ATP + 3-Phosphoglycerate <=> ADP + 1,3-Bisphospho-D-glycerate  (cytosol_0)
   Genes: fig|81582.3.peg.712

130. ADP D fructose 6 phosphate 1 phosphotransferase (rxn04043_c0)
   ATP + Glycerate <=> ADP + H+ + 3-Phosphoglycerate  (cytosol_0)
   Genes: fig|81582.3.peg.1541